Citrate cycle (TCA cycle) in Allochromatium vinosum DSM 180
Subsystem of KBase model GCF_000025485.1, a genome-scale metabolic model of Allochromatium vinosum DSM 180. It holds 10 reactions and 9 genes.
The model file names no subsystems; reactions are grouped by the subsystem or pathway that their identifiers have in BiGG, VMH, KEGG or MetaCyc, so a group may be only a fragment of its pathway.

reaction | equation | compartment | EC | gene rule | PMID
rxn00285_c0: Succinate:CoA ligase (ADP-forming) | ATP + CoA + Succinate <=> ADP + Phosphate + Succinyl-CoA | cytosol | 6.2.1.5 | ALVIN_RS07445 and ALVIN_RS07440 | -
rxn01872_c0: succinyl-CoA:enzyme N6-(dihydrolipoyl)lysine S-succinyltransferase | Succinyl-CoA + Dihydrolipoamide <=> CoA + S-Succinyldihydrolipoamide | cytosol | 2.3.1.61 | ALVIN_RS01465 | -
rxn02376_c0: 3-Carboxy-1-hydroxypropyl-ThPP:lipoamde | Lipoamide + 3-Carboxy-1-hydroxypropyl-ThPP <=> TPP + S-Succinyldihydrolipoamide | cytosol | 1.2.4.2 | ALVIN_RS01470 | -
rxn00441_c0: 2-Oxoglutarate:Thiamin diphosphate 2-oxidoreductase(decarboxylating | 2-Oxoglutarate + TPP + H+ => CO2 + 3-Carboxy-1-hydroxypropyl-ThPP | cytosol | 1.2.4.2 | ALVIN_RS01470 | -
rxn00799_c0: (S)-malate hydro-lyase (fumarate-forming) | L-Malate <=> H2O + Fumarate | cytosol | 4.2.1.2 | ALVIN_RS04855 | -
rxn01387_c0: Isocitrate:NADP+ oxidoreductase (decarboxylating) | NADP + Isocitrate <=> NADPH + H+ + Oxalosuccinate | cytosol | 1.1.1.42 | ALVIN_RS11055 | -
rxn00199_c0: oxalosuccinate carboxy-lyase (2-oxoglutarate-forming) | H+ + Oxalosuccinate => CO2 + 2-Oxoglutarate | cytosol | 1.1.1.42, 4.1.1.- | ALVIN_RS11055 | -
rxn01388_c0: isocitrate hydro-lyase (cis-aconitate-forming) | Isocitrate <=> H2O + cis-Aconitate | cytosol | 4.2.1.3 | ALVIN_RS07480 | -
rxn00974_c0: citrate hydro-lyase (cis-aconitate-forming) | Citrate <=> H2O + cis-Aconitate | cytosol | 4.2.1.3, 4.2.1.4 | ALVIN_RS07480 | -
rxn00256_c0: acetyl-CoA:oxaloacetate C-acetyltransferase (thioester-hydrolysing) | H2O + Acetyl-CoA + Oxaloacetate => CoA + H+ + Citrate | cytosol | 2.3.3.1, 2.3.3.16, 2.3.3.3 | ALVIN_RS10765 and ALVIN_RS15225 | -

Genes: ALVIN_RS11055, ALVIN_RS01470, ALVIN_RS01465, ALVIN_RS07445, ALVIN_RS07440, ALVIN_RS04855, ALVIN_RS07480, ALVIN_RS10765, ALVIN_RS15225